AGORA2 Enterococcus faecalis D3: Ubiquinone and other terpenoid-quinone biosynthesis
Organism: Enterococcus faecalis D3
24 reactions and 9 genes.

1. Chorismate pyruvate lyase, EC 4.1.3.40
   chorismate -> 4-hydroxybenzoate + Pyruvate  (cytosol)

2. Hydroxybenzoate octaprenyltransferase, EC 2.5.1.39
   4-hydroxybenzoate + all-trans-Octaprenyl diphosphate -> 3-Octaprenyl-4-hydroxybenzoate + Diphosphate  (cytosol)

3. Octaprenyl-hydroxybenzoate decarboxylase, EC 4.1.1.-
   3-Octaprenyl-4-hydroxybenzoate + H+ -> 2-Octaprenylphenol + CO2  (cytosol)

4. 2-Octaprenylphenol hydroxylase (anaerobic)
   2-Octaprenylphenol + 2 ATP + 3 H2O + NAD+ -> 2-Octaprenyl-6-hydroxyphenol + 2 ADP + 3 H+ + NADH + 2 phosphate  (cytosol)

5. 2-octaprenyl-6-hydroxyphenol methylase, EC 2.1.1.222, 2.1.1.64
   2-Octaprenyl-6-hydroxyphenol + S-Adenosyl-L-methionine -> 2-Octaprenyl-6-methoxyphenol + S-Adenosyl-L-homocysteine + H+  (cytosol)

6. 2-octaprenyl-6-methoxyphenol hydroxylase (anaerobic), EC 1.14.13.-
   2-Octaprenyl-6-methoxyphenol + 2 ATP + 3 H2O + NAD+ -> 2-Octaprenyl-6-methoxy-1,4-benzoquinol + 2 ADP + 3 H+ + NADH + 2 phosphate  (cytosol)

7. 2-Octaprenyl-6-methoxy-benzoquinol methylase, EC 2.1.1.201
   2-Octaprenyl-6-methoxy-1,4-benzoquinol + S-Adenosyl-L-methionine -> 2-Octaprenyl-3-methyl-6-methoxy- 1,4-benzoquinol + S-Adenosyl-L-homocysteine + H+  (cytosol)

8. 2-Octaprenyl-3-methyl-6-methoxy-1,4-benzoquinol hydroxylase (anaerobic), EC 1.14.13.-
   2-Octaprenyl-3-methyl-6-methoxy- 1,4-benzoquinol + 2 ATP + 3 H2O + NAD+ -> 2-Octaprenyl-3-methyl-5-hydroxy-6-methoxy-1,4-benzoquinol + 2 ADP + 3 H+ + NADH + 2 phosphate  (cytosol)

9. 3-Dimethylubiquinonol 3-methyltransferase, EC 2.1.1.64
   2-Octaprenyl-3-methyl-5-hydroxy-6-methoxy-1,4-benzoquinol + S-Adenosyl-L-methionine -> S-Adenosyl-L-homocysteine + H+ + Ubiquinol-8  (cytosol)

10. S-adenosylmethione,2-demthylmenaquinone methyltransferase (menaquinone 7)
   S-Adenosyl-L-homocysteine + Menaquinol 7 + NADP+ -> 2-Demethylmenaquinone 7 + S-Adenosyl-L-methionine + NADPH  (cytosol)

11. 1,4-dihydroxy-2-naphthoate polyprenyltransferase, EC 2.5.1.74
   2-Demethylmenaquinone 7 + CO2 + NADH + Diphosphate -> 1,4-Dihydroxy-2-naphthoate + all-trans-Heptaprenyl diphosphate + NAD+  (cytosol)

12. 1,4-dihydroxy-2-naphthoate octaprenyltransferase
   1,4-Dihydroxy-2-naphthoate + all-trans-Octaprenyl diphosphate -> 2-Demethylmenaquinone 8 + CO2 + H+ + Diphosphate  (cytosol)
   Genes: 1169288.3.2008.peg

13. S-adenosylmethione:2-demthylmenaquinone methyltransferase (menaquinone 8)
   2-Demethylmenaquinone 8 + S-Adenosyl-L-methionine <-> S-Adenosyl-L-homocysteine + H+ + Menaquinone 8  (cytosol)

14. 1,4-dihydroxy-2-naphthoate octaprenyltransferase, EC 2.5.1.74
   1,4-Dihydroxy-2-naphthoate + H+ + all-trans-Octaprenyl diphosphate -> 2-Demethylmenaquinol 8 + CO2 + Diphosphate  (cytosol)

15. S-adenosylmethione:2-demthylmenaquinole methyltransferase (menaquinone 8), EC 2.1.1.163
   2-Demethylmenaquinol 8 + S-Adenosyl-L-methionine -> S-Adenosyl-L-homocysteine + H+ + Menaquinol 8  (cytosol)

16. 2 succinyl 6 hydroxy 2 4 cyclohexadiene 1 carboxylate synthase, EC 4.2.99.20, 2.2.1.9
   2-Oxoglutarate + H+ + Isochorismate <-> 2-Succinyl-6-hydroxy-2,4-cyclohexadiene-1-carboxylate + CO2 + Pyruvate  (cytosol)

17. O-succinylbenzoate-CoA synthase, EC 4.2.1.-
   2-Succinyl-6-hydroxy-2,4-cyclohexadiene-1-carboxylate -> H2O + o-Succinylbenzoate  (cytosol)
   Genes: 1169288.3.423.peg

18. o-succinylbenzoate-CoA ligase, EC 6.2.1.26
   ATP + CoA + o-Succinylbenzoate -> AMP + Diphosphate + O-Succinylbenzoyl-CoA  (cytosol)
   Genes: 1169288.3.419.peg

19. 1,4-dihydroxy-2-naphthoyl-CoA synthase
   H+ + O-Succinylbenzoyl-CoA -> 1,4-Dihydroxy-2-naphthoyl-CoA + H2O  (cytosol)
   Genes: WMG_RS06040

20. 1,4-dihydroxy-2-naphthoyl-CoA hydrolase
   1,4-Dihydroxy-2-naphthoyl-CoA + H2O -> CoA + 1,4-Dihydroxy-2-naphthoate + H+  (cytosol)
   Genes: 1169288.3.417.peg

21. naphthoate synthase, EC 4.1.3.36
   O-Succinylbenzoyl-CoA -> CoA + 1,4-Dihydroxy-2-naphthoate  (cytosol)
   Genes: 1169288.3.418.peg

22. isochorismate synthase, EC 5.4.99.6
   chorismate <-> Isochorismate  (cytosol)
   Genes: 1169288.3.420.peg

23. 2-succinyl-5-enolpyruvyl-6-hydroxy-3-cyclohexene-1-carboxylic-acid synthase, EC 2.2.1.9
   2-Oxoglutarate + H+ + Isochorismate -> 2-Succinyl-5-enolpyruvyl-6-hydroxy-3-cyclohexene-1-carboxylate + CO2  (cytosol)
   Genes: 1169288.3.421.peg

24. 2-succinyl-6-hydroxy-2,4-cyclohexadiene-1-carboxylate synthase, EC 4.2.99.20
   2-Succinyl-5-enolpyruvyl-6-hydroxy-3-cyclohexene-1-carboxylate -> 2-Succinyl-6-hydroxy-2,4-cyclohexadiene-1-carboxylate + Pyruvate  (cytosol)
   Genes: 1169288.3.422.peg

Genes: 1169288.3.2008.peg, WMG_RS06040, 1169288.3.420.peg, 1169288.3.417.peg, 1169288.3.418.peg, 1169288.3.421.peg, 1169288.3.422.peg, 1169288.3.419.peg, 1169288.3.423.peg